Steroid biosynthesis in an organism or community that the file does not name
Subsystem of iSB1139_COBRA (jccvila/Estrelaetal2021_FunctionalAttractors), a genome-scale metabolic model of an organism or community that the file does not name. It holds 15 reactions and 9 genes.

1. 1-deoxy-D-xylulose-5-phosphate synthase (ENZRXN3EM_297), EC 2.2.1.7
   D-glyceraldehyde-3-phosphate + pyruvate → 1-deoxy-D-xylulose 5-phosphate + CO2  (cytoplasm)
   Genes: 1_PFLU5462

2. 1-deoxy-D-xylulose 5-phosphate reductoisomerase (ENZRXN3EM_830), EC 1.1.1.267
   1-deoxy-D-xylulose 5-phosphate + H+ + NADPH → 2-C-methyl-D-erythritol-4-phosphate + NADP+  (cytoplasm)
   Genes: 1_PFLU1276

3. 2-C-methyl-D-erythritol 4-phosphate cytidylyltransferase (ENZRXN3EM_820), EC 2.7.7.60
   2-C-methyl-D-erythritol-4-phosphate + CTP → 4-(cytidine 5'-diphospho)-2-C-methyl-D-erythritol + diphosphate  (cytoplasm)
   Genes: 1_PFLU1293

4. 4-diphosphocytidyl-2-C-methyl-D-erythritol kinase (ENZRXN3EM_915), EC 2.7.1.148
   4-(cytidine 5'-diphospho)-2-C-methyl-D-erythritol + ATP → 2-phospho-4-(cytidine 5'-diphospho)-2-C-methyl-D-erythritol + ADP  (cytoplasm)
   Genes: 1_PFLU0733

5. 2-C-methyl-D-erythritol 2,4-cyclodiphosphate synthase (ENZRXN3EM_818), EC 4.6.1.12
   2-phospho-4-(cytidine 5'-diphospho)-2-C-methyl-D-erythritol → 2-C-methyl-D-erythritol-2,4-cyclodiphosphate + CMP  (cytoplasm)
   Genes: 1_PFLU1297

6. 1-hydroxy-2-methyl-2-(E)-butenyl 4-diphosphate synthase (ENZRXN3EM_1424), EC 1.17.4.3
   2-C-methyl-D-erythritol-2,4-cyclodiphosphate → 1-hydroxy-2-methyl-2-(E)-butenyl 4-diphosphate + H2O  (cytoplasm)

7. 4-hydroxy-3-methylbut-2-enyl diphosphate reductase (ENZRXN3EM_902), EC 1.17.1.2
   1-hydroxy-2-methyl-2-(E)-butenyl 4-diphosphate + H+ + NADPH → Delta3-isopentenyl-PP + H2O + NADP+  (cytoplasm)
   Genes: 1_PFLU0771

8. 4-hydroxy-3-methylbut-2-enyl diphosphate reductase (ENZRXN3EM_901), EC 1.17.1.2
   Delta3-isopentenyl-PP + H2O + NADP+ ⇌ (E)-4-hydroxy-3-methylbut 2-en-1-yl diphosphate + H+ + NADPH  (cytoplasm)
   Genes: 1_PFLU0771

9. geranyl diphosphate synthase (ENZRXN3EM_1562), EC 2.5.1.1
   Delta3-isopentenyl-PP + dimethylallyl-PP → diphosphate + geranyl-PP  (cytoplasm)
   Genes: 1_PFLU5461

10. geranyltranstransferase (ENZRXN3EM_298), EC 2.5.1.10
   Delta3-isopentenyl-PP + geranyl-PP → diphosphate + trans, trans-farnesyl diphosphate  (cytoplasm)
   Genes: 1_PFLU5461

11. undecaprenyl pyrophosphate synthetase (MVRXN_284), EC 2.5.1.31
   8 Delta3-isopentenyl-PP + trans, trans-farnesyl diphosphate → 8 diphosphate + undecaprenyl diphosphate  (cytoplasm)
   Genes: 1_PFLU1274

12. undecaprenyl pyrophosphate synthetase (ENZRXN3EM_833), EC 2.5.1.31
   Delta3-isopentenyl-PP + trans, trans-farnesyl diphosphate → 2-cis,6-trans,10-trans-geranylgeranyl diphosphate + diphosphate  (cytoplasm)
   Genes: 1_PFLU1274

13. undecaprenyl pyrophosphate synthetase (ENZRXN3EM_832), EC 2.5.1.31
   Delta3-isopentenyl-PP + di-trans,poly-cis-decaprenyl diphosphate → diphosphate + di-trans,poly-cis-undecaprenyl diphosphate  (cytoplasm)
   Genes: 1_PFLU1274

14. 4-hydroxy-3-methylbut-2-enyl diphosphate reductase (ENZRXN3EM_903), EC 1.17.1.2
   1-hydroxy-2-methyl-2-(E)-butenyl 4-diphosphate + H+ + NADPH → dimethylallyl-PP + H2O + NADP+  (cytoplasm)
   Genes: 1_PFLU0771

15. putative undecaprenol kinase (ENZRXN3EM_1218), EC 2.7.1.66
   ATP + undecaprenol → ADP + di-trans,poly-cis-undecaprenyl phosphate  (cytoplasm)
   Genes: 1_PFLU2809